Anaplerotic Reactions in Clostridium acetobutylicum ATCC 824
Subsystem of Clostridium acetobutylicum ATCC 824 (jmcamza/biotech-strains-gems), a genome-scale metabolic model of Clostridium acetobutylicum ATCC 824. It holds 3 reactions and 4 genes.
The model file names no subsystems; reactions are grouped by the subsystem or pathway that their identifiers have in BiGG, VMH, KEGG or MetaCyc, so a group may be only a fragment of its pathway.

1. Malic enzyme (NAD) (ME1), EC 1.1.1.39
   L-Malate + Nicotinamide adenine dinucleotide → CO2 + Nicotinamide adenine dinucleotide - reduced + Pyruvate  (cytosol)
   Genes: NP_348216.1 or NP_348223.1

2. Inorganic diphosphatase (PPA), EC 3.6.1.1
   H2O + Diphosphate → H+ + 2 Phosphate  (cytosol)
   Genes: NP_347258.1 or NP_348756.1

3. Inorganic triphosphatase (PPA2), EC 3.6.1.25
   H2O + Inorganic triphosphate → H+ + Phosphate + Diphosphate  (cytosol)
   Genes: NP_347258.1

Genes: NP_348216.1, NP_348223.1, NP_347258.1, NP_348756.1